Starch and sucrose metabolism in an organism or community that the file does not name
Subsystem of Automatically generated from KEGG database (eljungqvist/eciGEL), a genome-scale metabolic model of an organism or community that the file does not name. It holds 19 reactions and 9 genes.

1. cellobiose glucohydrolase, EC 3.2.1.21, 3.2.1.74
   H2O + Cellobiose + 0.95413 prot_AKU26489.1 → 2 D-Glucose  (cytosol)
   Genes: IB49_08540
   Note: Included by getKEGGModelForOrganism (using HMMs)

2. alpha,alpha-Trehalose-6-phosphate phosphoglucohydrolase (reversible), EC 3.2.1.93, 3.2.1.122
   D-Glucose + D-Glucose 6-phosphate + 0.0536996 prot_AKU27216.1 → H2O + alpha,alpha'-Trehalose 6-phosphate  (cytosol)
   Genes: IB49_13340
   Note: Included by getKEGGModelForOrganism (using HMMs)

3. alpha,alpha-Trehalose-6-phosphate phosphoglucohydrolase, EC 3.2.1.93, 3.2.1.122
   H2O + alpha,alpha'-Trehalose 6-phosphate + 0.110618 prot_AKU27216.1 → D-Glucose + D-Glucose 6-phosphate  (cytosol)
   Genes: IB49_13340
   Note: Included by getKEGGModelForOrganism (using HMMs)

4. alpha,alpha-Trehalose-6-phosphate phosphoglucohydrolase (reversible), EC 3.2.1.93, 3.2.1.122
   D-Glucose + D-Glucose 6-phosphate + 13.0854 prot_AKU25276.1 → H2O + alpha,alpha'-Trehalose 6-phosphate  (cytosol)
   Genes: IB49_00695
   Note: Included by getKEGGModelForOrganism (using HMMs)

5. alpha,alpha-Trehalose-6-phosphate phosphoglucohydrolase, EC 3.2.1.93, 3.2.1.122
   H2O + alpha,alpha'-Trehalose 6-phosphate + 0.0530061 prot_AKU25276.1 → D-Glucose + D-Glucose 6-phosphate  (cytosol)
   Genes: IB49_00695
   Note: Included by getKEGGModelForOrganism (using HMMs)

6. Isomaltose 6-alpha-D-glucanohydrolase (reversible), EC 3.2.1.10
   D-Glucose + alpha-D-Glucose + 0.00130144 prot_AKU27216.1 → H2O + Isomaltose  (cytosol)
   Genes: IB49_13340
   Note: Included by getKEGGModelForOrganism (using HMMs)

7. Isomaltose 6-alpha-D-glucanohydrolase, EC 3.2.1.10
   H2O + Isomaltose + 0.000482415 prot_AKU27216.1 → D-Glucose + alpha-D-Glucose  (cytosol)
   Genes: IB49_13340
   Note: Included by getKEGGModelForOrganism (using HMMs)

8. D-glucose-6-phosphate aldose-ketose-isomerase, EC 5.3.1.9
   D-Glucose 6-phosphate + 0.071494 prot_AKU26182.1 → D-Fructose 6-phosphate  (cytosol)
   Genes: IB49_06610
   Note: Included by getKEGGModelForOrganism (using HMMs)

9. D-glucose-6-phosphate aldose-ketose-isomerase (reversible), EC 5.3.1.9
   D-Fructose 6-phosphate + 0.028938 prot_AKU26182.1 → D-Glucose 6-phosphate  (cytosol)
   Genes: IB49_06610
   Note: Included by getKEGGModelForOrganism (using HMMs)

10. D-glucose-6-phosphate aldose-ketose-isomerase, EC 5.3.1.9
   D-Glucose 6-phosphate + 0.0707739 prot_AKU25487.1 → D-Fructose 6-phosphate  (cytosol)
   Genes: IB49_02190
   Note: Included by getKEGGModelForOrganism (using HMMs)

11. D-glucose-6-phosphate aldose-ketose-isomerase (reversible), EC 5.3.1.9
   D-Fructose 6-phosphate + 127.092 prot_AKU25487.1 → D-Glucose 6-phosphate  (cytosol)
   Genes: IB49_02190
   Note: Included by getKEGGModelForOrganism (using HMMs)

12. 6-phospho-beta-D-glucosyl-(1->4)-D-glucose 6-phosphoglucohydrolase, EC 3.2.1.86
   H2O + 6-Phospho-beta-D-glucosyl-(1,4)-D-glucose + 1.59858 prot_AKU27437.1 → D-Glucose + D-Glucose 6-phosphate  (cytosol)
   Genes: IB49_14730
   Note: Included by getKEGGModelForOrganism (using HMMs)

13. 6-phospho-beta-D-glucosyl-(1->4)-D-glucose 6-phosphoglucohydrolase, EC 3.2.1.86
   H2O + 6-Phospho-beta-D-glucosyl-(1,4)-D-glucose + 0.607685 prot_AKU26487.1 → D-Glucose + D-Glucose 6-phosphate  (cytosol)
   Genes: IB49_08530
   Note: Included by getKEGGModelForOrganism (using HMMs)

14. Sucrose 6-phosphate fructohydrolase, EC 3.2.1.26
   H2O + Sucrose 6-phosphate + 0.261918 prot_AKU26686.1 → D-Glucose 6-phosphate + D-Fructose  (cytosol)
   Genes: IB49_09760
   Note: Included by getKEGGModelForOrganism (using HMMs)

15. R11311, EC 3.2.1.65
   Levanbiose + 3.64373 prot_AKU26686.1 → Levan  (cytosol)
   Genes: IB49_09760
   Note: Included by getKEGGModelForOrganism (using HMMs)

16. Maltose alpha-D-glucosylmutase, EC 5.4.99.16
   Maltose + 0.126151 prot_AKU27216.1 → alpha,alpha-Trehalose  (cytosol)
   Genes: IB49_13340
   Note: Included by getKEGGModelForOrganism (using HMMs)

17. Maltose alpha-D-glucosylmutase (reversible), EC 5.4.99.16
   alpha,alpha-Trehalose + 0.686569 prot_AKU27216.1 → Maltose  (cytosol)
   Genes: IB49_13340
   Note: Included by getKEGGModelForOrganism (using HMMs)

18. Cyclomaltodextrin dextrin-hydrolase (decyclizing), EC 3.2.1.54
   H2O + Cyclomaltodextrin + 0.000936039 prot_AKU27292.1 → Maltodextrin  (cytosol)
   Genes: IB49_13785
   Note: Included by getKEGGModelForOrganism (using HMMs)

19. Cyclomaltodextrin dextrin-hydrolase (decyclizing) (reversible), EC 3.2.1.54
   Maltodextrin + 0.383667 prot_AKU27292.1 → H2O + Cyclomaltodextrin  (cytosol)
   Genes: IB49_13785
   Note: Included by getKEGGModelForOrganism (using HMMs)

Genes: IB49_08540, IB49_06610, IB49_02190, IB49_13340, IB49_00695, IB49_14730, IB49_08530, IB49_13785, IB49_09760